Pyrimidine catabolism in Alistipes indistinctus YIT 12060
Subsystem of AGORA 1.03 Alistipes indistinctus YIT 12060, a genome-scale metabolic model of Alistipes indistinctus YIT 12060. It holds 12 reactions and 9 genes.

reaction | equation | compartment | EC | gene rule | PMID
DCMP Deaminase | dCMP + Water + proton <=> dUMP + Ammonium | cytosol | 3.5.4.12 | g.27472.CDS.1048 | -
5-Nucleotidase (dUMP) | dUMP + Water => Deoxyuridine + hydrogenphosphate | cytosol | 3.1.3.5, 3.1.3.89 | g.27472.CDS.1630 or g.27472.CDS.1819 | -
dCTP aminohydrolase (dUMP-forming) | dCTP + 2 Water => dUMP + Ammonium + Diphosphate | cytosol | - | g.27472.CDS.2104 | -
Dihydropyrimidinase (5, 6-Dihydrouracil) | 5,6-dihydrouracil + Water => N-carbamoyl-beta-alaninate + proton | cytosol | 3.5.2.2 | g.27472.CDS.337 or g.27472.CDS.2040 | -
Dihydropyrimidinase (Dihydrothymine) | 5,6-dihydrothymine + Water => 3-Ureidoisobutyrate + proton | cytosol | 3.5.2.2 | g.27472.CDS.337 or g.27472.CDS.2040 | -
DUTP Diphosphatase | dUTP + Water => dUMP + proton + Diphosphate | cytosol | 3.6.1.-, 3.6.1.23, 3.6.1.9 | g.27472.CDS.646 or g.27472.CDS.1718 | -
5-Nucleotidase (UMP) | Water + UMP => hydrogenphosphate + Uridine | cytosol | 3.1.3.5 | g.27472.CDS.1630 | -
5-Nucleotidase (dCMP) | dCMP + Water => Deoxycytidine + hydrogenphosphate | cytosol | 3.1.3.5, 3.1.3.89 | g.27472.CDS.1630 | -
Deoxycytidine Deaminase | Deoxycytidine + Water + proton => Deoxyuridine + Ammonium | cytosol | 3.5.4.5 | g.27472.CDS.2104 or g.27472.CDS.1347 | -
5-Nucleotidase (CMP) | CMP + Water => Cytidine + hydrogenphosphate | cytosol | 3.1.3.5, 3.1.3.91 | g.27472.CDS.1630 | -
Cytidine Deaminase | Cytidine + Water + proton => Ammonium + Uridine | cytosol | 3.5.4.5 | g.27472.CDS.2104 or g.27472.CDS.1347 | -
5-Nucleotidase (dTMP) | dTMP + Water => hydrogenphosphate + Thymidine | cytosol | 3.1.3.35, 3.1.3.5, 3.1.3.89 | g.27472.CDS.1630 | -